ubiquinol-9 biosynthesis (prokaryotic) in an organism or community that the file does not name
Subsystem of ecoli_k12_genome (kshitijtandon/fisabio-gapseq-workshop), a genome-scale metabolic model of an organism or community that the file does not name. It holds 12 reactions and 3 genes.

1. rxn03391, EC 2.1.1.201
   S-Adenosyl-L-methionine + 2-Hexaprenyl-6-methoxy-1,4-benzoquinone → H+ + S-Adenosyl-homocysteine + 2-Hexaprenyl-3-methyl-6-methoxy-1,4-benzoquinone  (cytosol)
   Genes: YP_026269.1

2. S-adenosyl-L-methionine:3-(all-trans-octaprenyl)benzene-1,2-diol 2-O-methyltransferase, EC 2.1.1.222
   S-Adenosyl-L-methionine + 2-Octaprenyl-6-hydroxyphenol ⇌ H+ + S-Adenosyl-homocysteine + 2-Octaprenyl-6-methoxyphenol  (cytosol)
   Genes: NP_416735.1

3. S-adenosyl-L-methionine:2-nonaprenyl-3-methyl-5-hydroxy-6-methoxy-1,4-benzoquinone 3-O-methyltransferase, EC 2.1.1.64
   S-Adenosyl-L-methionine + 3-Demethylubiquinone-9 ⇌ S-Adenosyl-homocysteine + Ubiquinone-9  (cytosol)
   Genes: NP_416735.1

4. 5-demethylubiquinone-8 methyltransferase, EC 2.1.1.64
   S-Adenosyl-L-methionine + 2-Octaprenyl-3-methyl-5-hydroxy-6-methoxy-1,4-benzoquinol ⇌ H+ + S-Adenosyl-homocysteine + Ubiquinol-8  (cytosol)
   Genes: NP_416735.1

5. 3-demethylubiquinone-9 3-o-methyltransferase, EC 2.1.1.64
   S-Adenosyl-L-methionine + 2-Octaprenyl-3-methyl-5-hydroxy-6-methoxy-1,4-benzoquinone ⇌ H+ + S-Adenosyl-homocysteine + Ubiquinone-8  (cytosol)
   Genes: NP_416735.1

6. S-adenosyl-L-methionine:3-polyprenylcatechol 1-O-methyltransferase, EC 2.1.1.222
   S-Adenosyl-L-methionine + 3-Polyprenylcatechol ⇌ H+ + S-Adenosyl-homocysteine + 2-Polyprenyl-6-methoxyphenol  (cytosol)
   Genes: NP_416735.1

7. R08781, EC 2.1.1.64
   S-Adenosyl-L-methionine + 2-Polyprenyl-3-methyl-5-hydroxy-6-methoxy-1,4-benzoquinone ⇌ H+ + S-Adenosyl-homocysteine + Q  (cytosol)
   Genes: NP_416735.1

8. rxn03397_c0, EC 2.1.1.201
   S-Adenosyl-L-methionine + 2-Octaprenyl-6-methoxy-1,4-benzoquinone → H+ + S-Adenosyl-homocysteine + 2-Octaprenyl-3-methyl-6-methoxy-1,4-benzoquinone  (cytosol)
   Genes: YP_026269.1

9. rxn03894, EC 2.5.1.39
   4-Hydroxybenzoate + all-trans-Hexaprenyl diphosphate → PPi + H+ + 3-Hexaprenyl-4-hydroxybenzoate  (cytosol)
   Genes: NP_418464.1

10. solanesyl-diphosphate:4-hydroxybenzoate nonaprenyltransferase, EC 2.5.1.39
   4-Hydroxybenzoate + Solanesyl diphosphate → PPi + H+ + Nonaprenyl-4-hydroxybenzoate  (cytosol)
   Genes: NP_418464.1

11. 2-Octaprenyl-6-methoxy-benzoquinol methylase, EC 2.1.1.201
   S-Adenosyl-L-methionine + 2-Octaprenyl-6-methoxy-1,4-benzoquinol → H+ + S-Adenosyl-homocysteine + 2-Octaprenyl3-methyl-6-methoxy- 1,4-benzoquinol  (cytosol)
   Genes: YP_026269.1

12. R08774, EC 2.1.1.201
   S-Adenosyl-L-methionine + 2-Polyprenyl-6-methoxy-1,4-benzoquinone → H+ + S-Adenosyl-homocysteine + 2-Polyprenyl-3-methyl-6-methoxy-1,4-benzoquinone  (cytosol)
   Genes: YP_026269.1